Nucleotide interconversion in Staphylococcus epidermidis AU12 03
Subsystem of AGORA2 Staphylococcus epidermidis AU12 03, a genome-scale metabolic model of Staphylococcus epidermidis AU12 03, version 2.01. It holds 68 reactions and 49 genes.

1. 2,3-Cyclic UMP 3-nucleotidohydrolase (23PDE2), EC 3.1.4.16
   2,3-cyclic UMP(1-) + Water -> 3-UMP(2-) + proton  (cytosol)
   Genes: B440_RS07325 or B440_RS02990

2. 2,3-Cyclic CMP 3-nucleotidohydrolase (23PDE4), EC 3.1.4.16
   2,3-Cyclic CMP + Water -> 3-cmp + proton  (cytosol)
   Genes: B440_RS07325 or B440_RS02990

3. 2,3-Cyclic AMP 3-nucleotidohydrolase (23PDE7), EC 3.1.4.16
   2,3-Cyclic AMP + Water -> 3-AMP(2-) + proton  (cytosol)
   Genes: B440_RS07325 or B440_RS02990

4. 2,3-Cyclic GMP 3-nucleotidohydrolase (23PDE9), EC 3.1.4.16
   2,3-Cyclic GMP + Water -> 3-GMP + proton  (cytosol)
   Genes: B440_RS07325 or B440_RS02990

5. Adenylate Kinase (ADK1), EC 2.7.4.3
   AMP + ATP <-> 2 ADP  (cytosol)
   Genes: 1220510.3.1236_17.peg

6. adenylate kinase (Inorganic triphosphate) (ADK2), EC 2.7.4.3
   AMP + triphosphate(5-) <-> ADP + Diphosphate  (cytosol)
   Genes: EQW00_RS03655 [WP_001829774.1] or B440_RS05040

7. Adentylate Kinase (GTP) (ADK3), EC 2.7.4.10, 2.7.4.4
   AMP + GTP <-> ADP + GDP  (cytosol)
   Genes: 1220510.3.1236_17.peg

8. Adenylate Cyclase (ADNCYC), EC 4.6.1.1
   ATP -> 3,5-cyclic AMP(1-) + Diphosphate  (cytosol)
   Genes: (B440_RS07190 or EQW00_RS09200 [WP_002456102.1]) or (B440_RS07190 or EQW00_RS09200 [WP_002456102.1])

9. ADPribose Diphosphatase (ADPRDP), EC 3.6.1.13
   ADPribose + Water -> AMP + 2 proton + alpha-D-Ribose 5-phosphate  (cytosol)
   Genes: B440_RS09510 or EQW00_RS06765 [WP_001831173.1]

10. 3, 5-Bisphosphate Nucleotidase (BPNT), EC 3.1.3.7, 3.1.3.97
   Water + adenosine 3,5-bismonophosphate(4-) -> AMP + hydrogenphosphate  (cytosol)

11. ATPcytidine 5-Phosphotransferase (CYTDK1), EC 2.7.1.213, 2.7.1.48
   ATP + Cytidine -> ADP + CMP + proton  (cytosol)
   Genes: B440_RS10040 or udk [WP_001830824.1]

12. cytidine kinase (GTP) (CYTDK2), EC 2.7.1.213, 2.7.1.48
   Cytidine + GTP -> CMP + GDP + proton  (cytosol)
   Genes: B440_RS10040 or udk [WP_001830824.1]

13. Cytidylate Kinase (CMP) (CYTK1), EC 2.7.4.14, 2.7.4.25
   ATP + CMP <-> ADP + CDP  (cytosol)
   Genes: WP_002439971.1 or B440_RS09430

14. adenylate kinase (CTP) (ADK5)
   AMP + CTP <-> ADP + CDP  (cytosol)
   Genes: 1220510.3.1236_17.peg

15. Nucleoside-Diphosphate Kinase (ATP:CDP) (NDPK3), EC 2.7.4.6
   ATP + CDP <-> ADP + CTP  (cytosol)
   Genes: B440_RS09390 or ndk [WP_001831235.1]

16. ribonucleoside-triphosphate reductase (CTP) (RNTR3), EC 1.17.4.2
   CTP + Reduced thioredoxin -> dCTP + Water + Oxidized thioredoxin  (cytosol)
   Genes: B440_RS03360

17. adenylate kinase (dCTP) (ADK8)
   AMP + dCTP <-> ADP + dCDP  (cytosol)
   Genes: 1220510.3.1236_17.peg

18. Cytidylate Kinase (dCMP) (CYTK2), EC 2.7.4.13, 2.7.4.14, 2.7.4.25
   ATP + dCMP <-> ADP + dCDP  (cytosol)
   Genes: WP_002439971.1 or B440_RS09430

19. Nucleoside-Diphosphate Kinase (ATP:dCDP) (NDPK7), EC 2.7.4.6
   ATP + dCDP <-> ADP + dCTP  (cytosol)
   Genes: B440_RS09390 or ndk [WP_001831235.1]

20. Ribonucleoside-Diphosphate Reductase (CDP) (RNDR3), EC 1.17.4.1
   CDP + Reduced thioredoxin -> dCDP + Water + Oxidized thioredoxin  (cytosol)
   Genes: B440_RS06345 and B440_RS06340 and B440_RS06350

21. Deoxyadenosine Kinase (DADNK), EC 2.7.1.145, 2.7.1.74, 2.7.1.76
   ATP + 2-deoxyadenosine -> ADP + dAMP(2-) + proton  (cytosol)
   Genes: (B440_RS05485 or B440_RS05490) and (B440_RS05485 or WP_002456016.1 or B440_RS05490)

22. ATP:AMP Phosphotransferase Ec:2.7.4.11 (r0345)
   ATP + dAMP(2-) <-> ADP + dADP  (cytosol)
   Genes: B440_RS05040 or EQW00_RS03655 [WP_001829774.1]

23. adenylate kinase (dATP) (ADK7)
   AMP + dATP <-> ADP + dADP  (cytosol)
   Genes: 1220510.3.1236_17.peg

24. guanylate kinase (GMPdATP) (GK2), EC 2.7.4.8
   dATP + GMP <-> dADP + GDP  (cytosol)
   Genes: gmk [WP_001830096.1] or B440_RS08160

25. Nucleoside-Diphosphate Kinase (ATP:dADP) (NDPK8), EC 2.7.4.6
   ATP + dADP <-> ADP + dATP  (cytosol)
   Genes: B440_RS09390 or ndk [WP_001831235.1]

26. Deoxyuridine Kinase (ATP:Deoxyuridine) (DURIK1), EC 2.7.1.145, 2.7.1.21
   ATP + Deoxyuridine -> ADP + dUMP + proton  (cytosol)
   Genes: (WP_001829979.1 or B440_RS00845) or cysC [WP_002438013.1]

27. Thymidylate Synthase (TMDS), EC 2.1.1.45
   dUMP + 5,10-Methylenetetrahydrofolate -> 7,8-Dihydrofolate + dTMP  (cytosol)
   Genes: 1220510.3.365_20.peg or 1220510.3.366_20.peg

28. DTMP Kinase (DTMPK), EC 2.7.4.12, 2.7.4.13, 2.7.4.9
   ATP + dTMP -> ADP + dTDP  (cytosol)
   Genes: tmk [WP_001832211.1] or B440_RS00280

29. adenylate kinase (dTTP) (ADK10)
   AMP + dTTP <-> ADP + dTDP  (cytosol)
   Genes: 1220510.3.1236_17.peg

30. Nucleoside-Diphosphate Kinase (ATP:dTDP) (NDPK4), EC 2.7.4.6
   ATP + dTDP <-> ADP + dTTP  (cytosol)
   Genes: B440_RS09390 or ndk [WP_001831235.1]

31. ATP:dUMP Phosphotransferase (URIDK3), EC 3.2.1.18
   ATP + dUMP <-> ADP + dUDP  (cytosol)
   Genes: gmk [WP_001830096.1] or B440_RS08160

32. adenylate kinase (dUTP) (ADK11)
   AMP + dUTP <-> ADP + dUDP  (cytosol)
   Genes: 1220510.3.1236_17.peg

33. Nucleoside-Diphosphate Kinase (ATP:dUDP) (NDPK6), EC 2.7.4.6
   ATP + dUDP <-> ADP + dUTP  (cytosol)
   Genes: B440_RS09390 or ndk [WP_001831235.1]

34. Deoxyuridine Phosphorylase (DURIPP), EC 2.4.2.1, 2.4.2.2, 2.4.2.3, 2.4.2.4
   Deoxyuridine + hydrogenphosphate <-> 2-Deoxy-D-ribose 1-phosphate + uracil  (cytosol)
   Genes: B440_RS00750 or (WP_002440546.1 or B440_RS00760) or WP_002440540.1

35. Guanosine ribohydrolase (GNNUC), EC 3.2.2.1
   Guanosine + Water -> Guanine + D-ribose  (cytosol)
   Genes: B440_RS07510

36. Inosine hydrolase (INSH), EC 3.2.2.8
   Water + Inosine -> Hypoxanthine + D-ribose  (cytosol)
   Genes: B440_RS07510 or mutM [WP_001830823.1]

37. Nucleoside-Diphosphate Kinase (ATP:GDP) (NDPK1), EC 2.7.4.6
   ATP + GDP <-> ADP + GTP  (cytosol)
   Genes: B440_RS09390 or ndk [WP_001831235.1]

38. Nucleoside-Diphosphate Kinase (ATP:DIDP) (NDPK10), EC 2.7.4.6
   ATP + dIDP <-> ADP + dITP(4-)  (cytosol)
   Genes: ndk [WP_001831235.1]

39. Nucleoside-Diphosphate Kinase (ATP:UDP) (NDPK2), EC 2.7.4.6
   ATP + UDP <-> ADP + UTP  (cytosol)
   Genes: 1220510.3.331_16.peg

40. CTP Synthase (NH3) (CTPS1), EC 6.3.4.2
   ATP + Ammonium + UTP -> ADP + CTP + 2 proton + hydrogenphosphate  (cytosol)
   Genes: B440_RS00810 or (EQW00_RS09350 [WP_001832499.1] or B440_RS07035)

41. UTPcytidine 5-phosphotransferase (CYTDK4), EC 2.7.1.48
   Cytidine + UTP -> CMP + proton + UDP  (cytosol)
   Genes: B440_RS10040 or udk [WP_001830824.1]

42. ribonucleoside-triphosphate reductase (UTP) (RNTR4), EC 1.17.4.2
   Reduced thioredoxin + UTP -> dUTP + Water + Oxidized thioredoxin  (cytosol)
   Genes: B440_RS03360

43. Uridine triphosphate:AMP phosphotransferase (UTPATPT), EC 2.7.4.10
   AMP + UTP <-> ADP + UDP  (cytosol)
   Genes: 1220510.3.1236_17.peg

44. ATP:nucleoside-phosphate phosphotransferase (NPPH)
   ATP + Nucleoside phosphate <-> ADP + Nucleoside diphosphate  (cytosol)
   Genes: B440_RS08160 or gmk [WP_001830096.1]

45. Purine-Nucleoside Phosphorylase (Adenosine) (PUNP1), EC 2.4.2.1
   Adenosine + hydrogenphosphate <-> Adenine + alpha-D-Ribose 1-phosphate  (cytosol)
   Genes: B440_RS00750 or WP_002440540.1

46. Purine-Nucleoside Phosphorylase (Xanthosine) (PUNP7), EC 2.4.2.-, 2.4.2.1
   hydrogenphosphate + xanthosine <-> alpha-D-Ribose 1-phosphate + Xanthine  (cytosol)
   Genes: B440_RS00750 or WP_002440540.1

47. Ribonucleoside-Diphosphate Reductase (ADP) (RNDR1), EC 1.17.4.1
   ADP + Reduced thioredoxin -> dADP + Water + Oxidized thioredoxin  (cytosol)
   Genes: B440_RS06350 and B440_RS06340 and B440_RS06345

48. Ribonucleoside-Diphosphate Reductase (GDP) (RNDR2), EC 1.17.4.1
   GDP + Reduced thioredoxin -> dGDP + Water + Oxidized thioredoxin  (cytosol)
   Genes: B440_RS06350 and B440_RS06340 and B440_RS06345

49. adenylate kinase (dGTP) (ADK9)
   AMP + dGTP <-> ADP + dGDP  (cytosol)
   Genes: 1220510.3.1236_17.peg

50. Deoxyguanylate Kinase (dGMP:ATP) (DGK1), EC 2.7.4.12, 2.7.4.13, 2.7.4.8
   ATP + dGMP <-> ADP + dGDP  (cytosol)
   Genes: (B440_RS08160 or gmk [WP_001830096.1]) or (B440_RS08160 or gmk [WP_001830096.1])

51. Nucleoside-Diphosphate Kinase (ATP:dGDP) (NDPK5), EC 2.7.4.6
   ATP + dGDP <-> ADP + dGTP  (cytosol)
   Genes: B440_RS09390 or ndk [WP_001831235.1]

52. Ribonucleoside-Diphosphate Reductase (UDP) (RNDR4), EC 1.17.4.1
   Reduced thioredoxin + UDP -> dUDP + Water + Oxidized thioredoxin  (cytosol)
   Genes: B440_RS06345 and B440_RS06350 and B440_RS06340

53. ribonucleoside-triphosphate reductase (ATP) (RNTR1), EC 1.17.4.2
   ATP + Reduced thioredoxin -> dATP + Water + Oxidized thioredoxin  (cytosol)
   Genes: B440_RS03360

54. ribonucleoside-triphosphate reductase (GTP) (RNTR2), EC 1.17.4.2
   GTP + Reduced thioredoxin -> dGTP + Water + Oxidized thioredoxin  (cytosol)
   Genes: B440_RS03360

55. Sulfate Adenylyltransferase (SADT), EC 2.7.7.4
   ATP + proton + sulfate -> 5-adenylyl sulfate(2-) + Diphosphate  (cytosol)
   Genes: 1220510.3.1482_4.peg or 1220510.3.1484_11.peg

56. Adenylyl-Sulfate Kinase (ADSK), EC 2.7.1.25
   5-adenylyl sulfate(2-) + ATP -> ADP + proton + Phosphoadenosine phosphosulfate  (cytosol)
   Genes: 1220510.3.1588.peg

57. Thymidine Kinase (ATP:Thymidine) (TMDK1), EC 2.7.1.145, 2.7.1.21
   ATP + Thymidine -> ADP + dTMP + proton  (cytosol)
   Genes: (B440_RS00845 or WP_001829979.1) or cysC [WP_002438013.1]

58. UMP Kinase (UMPK), EC 2.7.4.14, 2.7.4.22, 2.7.4.4
   ATP + UMP <-> ADP + UDP  (cytosol)
   Genes: (EQW00_RS03655 [WP_001829774.1] or B440_RS05040) or (B440_RS08160 or gmk [WP_001830096.1])

59. ATP:Deoxyguanosine 5-Phosphotransferase (r0456), EC 2.7.1.113
   ATP + Deoxyguanosine -> ADP + dGMP + proton  (cytosol)
   Genes: ((B440_RS05490 or WP_002456016.1 or B440_RS05485) and (B440_RS05490 or B440_RS05485)) or (B440_RS05485 or WP_002456016.1 or B440_RS05490)

60. Guanosine Aminohydrolase (r1384), EC 3.5.4.15
   Guanosine + Water + proton <-> Ammonium + xanthosine  (cytosol)
   Genes: B440_RS02965

61. Xanthosine hydrolase (XTSNH), EC 3.2.2.8
   Water + xanthosine -> D-ribose + Xanthine  (cytosol)
   Genes: B440_RS07510

62. Adenylosuccinate Synthase (ADSS), EC 6.3.4.4
   L-aspartate + GTP + IMP -> N6-(1,2-Dicarboxyethyl)-AMP + GDP + 2 proton + hydrogenphosphate  (cytosol)
   Genes: 1220510.3.1932.peg

63. ITPcytidine 5-phosphotransferase (CYTDK3), EC 2.7.4.14
   Cytidine + ITP(3-) -> CMP + proton + IDP(3-)  (cytosol)
   Genes: WP_002439971.1 or B440_RS09430

64. Nucleoside-Diphosphate Kinase (ATP:IDP) (NDPK9), EC 2.7.4.6
   ATP + IDP(3-) <-> ADP + ITP(3-)  (cytosol)
   Genes: B440_RS09390 or ndk [WP_001831235.1]

65. Guanylate Kinase (GMP:ATP) (GK1), EC 2.7.4.8
   ATP + GMP <-> ADP + GDP  (cytosol)
   Genes: (B440_RS08160 or gmk [WP_001830096.1]) or (gmk [WP_001830096.1] or B440_RS08160)

66. GMP Reductase (GMPR), EC 1.7.1.7
   GMP + 2 proton + Nicotinamide adenine dinucleotide phosphate - reduced -> IMP + Nicotinamide adenine dinucleotide phosphate + Ammonium  (cytosol)
   Genes: 1220510.3.456.peg

67. IMP Dehydrogenase (IMPD), EC 1.1.1.205
   Water + IMP + Nicotinamide adenine dinucleotide -> proton + Nicotinamide adenine dinucleotide - reduced + Xanthosine 5-phosphate  (cytosol)
   Genes: 1220510.3.1844_19.peg

68. GMP Synthase (GMPS2), EC 6.3.5.2
   ATP + L-glutamine + Water + Xanthosine 5-phosphate -> AMP + L-glutamate + GMP + 2 proton + Diphosphate  (cytosol)
   Genes: 1220510.3.1845_17.peg